One subsystem of AGORA2 Ralstonia pickettii 12J, a genome-scale metabolic model of Ralstonia pickettii 12J, version 2.01: 10 reactions and 11 genes.

1. acyl-carrier protein synthase, EC 2.7.8.7
   apoprotein + CoA -> acyl carrier protein + H+ + adenosine 3,5-bismonophosphate(4-)  (cytosol)
   Genes: RPIC_RS04585

2. 3-methyl-2-oxobutanoate hydroxymethyltransferase, EC 2.1.2.11
   3-methyl-2-oxobutanoate + H2O + 5,10-Methylenetetrahydrofolate -> 2-Dehydropantoate + 5,6,7,8-Tetrahydrofolate  (cytosol)
   Genes: RPIC_RS14115

3. 2 dehydropantoate 2 reductase, EC 1.1.1.169
   2-Dehydropantoate + H+ + NADPH <-> NADP+ + (R)-Pantoate  (cytosol)
   Genes: RPIC_RS10950 or (RPIC_RS17640 or RPIC_RS00280 or RPIC_RS23995)

4. pantothenate synthase, EC 6.3.2.1
   beta-alanine + ATP + (R)-Pantoate -> AMP + H+ + (R)-Pantothenate + Diphosphate  (cytosol)
   Genes: RPIC_RS12805

5. Pantothenate Kinase, EC 2.7.1.33
   ATP + (R)-Pantothenate -> D-4-Phosphopantothenate + ADP + H+  (cytosol)
   Genes: RPIC_RS00805

6. Phosphopantothenate-Cysteine Ligase, EC 6.3.2.-, 6.3.2.5
   D-4-Phosphopantothenate + ATP + L-cysteine -> N-((R)-4-Phosphopantothenoyl)-L-cysteine + AMP + H+ + Diphosphate  (cytosol)
   Genes: RPIC_RS13450

7. Phosphopantothenoylcysteine Decarboxylase, EC 4.1.1.36
   N-((R)-4-Phosphopantothenoyl)-L-cysteine + H+ -> CO2 + Pantetheine 4-phosphate  (cytosol)
   Genes: RPIC_RS13450 and RPIC_RS13450

8. Phosphopantetheine Adenylyltransferase (Ec 2.7.7.3)
   ATP + H+ + Pantetheine 4-phosphate -> Dephospho-CoA + Diphosphate  (cytosol)
   Genes: RPIC_RS01190

9. Dephospho Coenzyme A Kinase, EC 2.7.1.24
   ATP + Dephospho-CoA -> ADP + CoA + H+  (cytosol)
   Genes: RPIC_RS15145

10. (R)-4-Phosphopantothenate:L-Cysteine Ligase Ec:6.3.2.5
   D-4-Phosphopantothenate + CTP + L-cysteine -> N-((R)-4-Phosphopantothenoyl)-L-cysteine + CMP + H+ + Diphosphate  (cytosol)
   Genes: RPIC_RS13450

Subsystem: CoA synthesis